One subsystem of NL_bin_2_pep (JianfengLiu1/Biohydrogen_GEMs_iMeta), a genome-scale metabolic model of an organism or community that the file does not name: 80 reactions and 11 genes.
The model file names no subsystems; reactions are grouped by the subsystem or pathway that their identifiers have in BiGG, VMH, KEGG or MetaCyc, so a group may be only a fragment of its pathway.

1. 2-acyl-glycerophospho-ethanolamine acyltransferase (n-C12:0)
   2-Acyl-sn-glycero-3-phosphoethanolamine (n-C12:0) + ATP + Dodecanoate (n-C12:0) -> AMP + Phosphatidylethanolamine (didodecanoyl, n-C12:0) + Diphosphate  (cytosol)
   Genes: NL_bin_2_GM000525

2. 2-acyl-glycerophospho-ethanolamine acyltransferase (n-C14:0)
   2-Acyl-sn-glycero-3-phosphoethanolamine (n-C14:0) + ATP + Tetradecanoate (n-C14:0) -> AMP + Phosphatidylethanolamine (ditetradecanoyl, n-C14:0) + Diphosphate  (cytosol)
   Genes: NL_bin_2_GM000525

3. 2-acyl-glycerophospho-ethanolamine acyltransferase (n-C16:0), EC 2.3.1.40
   2-Acyl-sn-glycero-3-phosphoethanolamine (n-C16:0) + ATP + Hexadecanoate (n-C16:0) -> AMP + Phosphatidylethanolamine (dihexadecanoyl, n-C16:0) + Diphosphate  (cytosol)
   Genes: NL_bin_2_GM000525

4. 2-acyl-glycerophospho-ethanolamine acyltransferase (n-C16:1)
   2-Acyl-sn-glycero-3-phosphoethanolamine (n-C16:1) + ATP + Hexadecenoate (n-C16:1) -> AMP + Phosphatidylethanolamine (dihexadec-9enoyl, n-C16:1) + Diphosphate  (cytosol)
   Genes: NL_bin_2_GM000525

5. 2-acyl-glycerophospho-ethanolamine acyltransferase (n-C18:0), EC 2.3.1.40
   2-Acyl-sn-glycero-3-phosphoethanolamine (n-C18:0) + ATP + Octadecanoate (n-C18:0) -> AMP + Phosphatidylethanolamine (dioctadecanoyl, n-C18:0) + Diphosphate  (cytosol)
   Genes: NL_bin_2_GM000525

6. 2-acyl-glycerophospho-ethanolamine acyltransferase (n-C18:1)
   2-Acyl-sn-glycero-3-phosphoethanolamine (n-C18:1) + ATP + Octadecenoate (n-C18:1) -> AMP + Phosphatidylethanolamine (dioctadec-11-enoyl, n-C18:1) + Diphosphate  (cytosol)
   Genes: NL_bin_2_GM000525

7. 2-acyl-glycerophospho-glycerol acyltransferase (n-C12:0)
   2-Acyl-sn-glycero-3-phosphoglycerol (n-C12:0) + ATP + Dodecanoate (n-C12:0) -> AMP + Phosphatidylglycerol (didodecanoyl, n-C12:0) + Diphosphate  (cytosol)
   Genes: NL_bin_2_GM000525

8. Acyl-(acyl carrier protein):phosphate acyltransferase (C14:1)
   H+ + Phosphate + Cis-tetradec-7-enoyl-[acyl-carrier protein] (n-C14:1) -> Acyl carrier protein + Tetradecanoyl-phosphate (n-C14:1)  (cytosol)

9. Acyl-phosphate:glycerol-3-phosphate acyltransferase (C14:1)
   Glycerol 3-phosphate + Tetradecanoyl-phosphate (n-C14:1) -> 1-tetradec-7-enoyl-sn-glycerol 3-phosphate + H+ + Phosphate  (cytosol)
   Genes: NL_bin_2_GM001392

10. 1-tetradec-7-enoyl-sn-glycerol 3-phosphate O-acyltransferase (n-C14:1), EC 2.3.1.51
   1-tetradec-7-enoyl-sn-glycerol 3-phosphate + Cis-tetradec-7-enoyl-[acyl-carrier protein] (n-C14:1) -> Acyl carrier protein + 1,2-ditetradec-7-enoyl-sn-glycerol 3-phosphate  (cytosol)

11. CDP-diacylglycerol synthetase (n-C14:1), EC 2.7.7.41
   CTP + H+ + 1,2-ditetradec-7-enoyl-sn-glycerol 3-phosphate -> CDP-1,2-ditetradec-7-enoylglycerol + Diphosphate  (cytosol)
   Genes: NL_bin_2_GM002155

12. Phosphatidylglycerol synthase (n-C14:1)
   CDP-1,2-ditetradec-7-enoylglycerol + Glycerol 3-phosphate -> CMP + H+ + Phosphatidylglycerophosphate (ditetradec-7-enoyl, n-C14:1)  (cytosol)
   Genes: NL_bin_2_GM000186 or NL_bin_2_GM001092

13. Phosphatidylglycerol phosphate phosphatase (n-C14:1)
   H2O + Phosphatidylglycerophosphate (ditetradec-7-enoyl, n-C14:1) -> Phosphatidylglycerol (ditetradec-7-enoyl, n-C14:1) + Phosphate  (cytosol)
   Genes: NL_bin_2_GM000171

14. Phosphatidylserine syntase (n-C14:1)
   CDP-1,2-ditetradec-7-enoylglycerol + L-Serine -> CMP + H+ + Phosphatidylserine (ditetradec-7-enoyl, n-C14:1)  (cytosol)

15. Phosphatidylserine decarboxylase (n-C14:1)
   H+ + Phosphatidylserine (ditetradec-7-enoyl, n-C14:1) -> CO2 + Phosphatidylethanolamine (ditetradec-7-enoyl, n-C14:1)  (cytosol)
   Genes: NL_bin_2_GM002136

16. Diacylglycerol kinase (n-C12:0)
   1,2-Diacyl-sn-glycerol (didodecanoyl, n-C12:0) + ATP -> ADP + H+ + 1,2-didodecanoyl-sn-glycerol 3-phosphate  (cytosol)

17. CDP-diacylglycerol synthetase (n-C12:0), EC 2.7.7.41
   CTP + H+ + 1,2-didodecanoyl-sn-glycerol 3-phosphate -> CDP-1,2-didodecanoylglycerol + Diphosphate  (cytosol)
   Genes: NL_bin_2_GM002155

18. CDP-Diacylglycerol pyrophostatase (n-C12:0), EC 3.6.1.26
   CDP-1,2-didodecanoylglycerol + H2O -> CMP + 2 H+ + 1,2-didodecanoyl-sn-glycerol 3-phosphate  (cytosol)

19. Diacylglycerol kinase (n-C14:0)
   1,2-Diacyl-sn-glycerol (ditetradecanoyl, n-C14:0) + ATP -> ADP + H+ + 1,2-ditetradecanoyl-sn-glycerol 3-phosphate  (cytosol)

20. CDP-diacylglycerol synthetase (n-C14:0), EC 2.7.7.41
   CTP + H+ + 1,2-ditetradecanoyl-sn-glycerol 3-phosphate -> CDP-1,2-ditetradecanoylglycerol + Diphosphate  (cytosol)
   Genes: NL_bin_2_GM002155

21. Phosphatidylglycerol synthase (n-C14:0)
   CDP-1,2-ditetradecanoylglycerol + Glycerol 3-phosphate -> CMP + H+ + Phosphatidylglycerophosphate (ditetradecanoyl, n-C14:0)  (cytosol)
   Genes: NL_bin_2_GM000186 or NL_bin_2_GM001092

22. Phosphatidylglycerol phosphate phosphatase (n-C14:0)
   H2O + Phosphatidylglycerophosphate (ditetradecanoyl, n-C14:0) -> Phosphatidylglycerol (ditetradecanoyl, n-C14:0) + Phosphate  (cytosol)
   Genes: NL_bin_2_GM000171

23. Diacylglycerol kinase (n-C16:0), EC 2.7.1.107
   1,2-Diacyl-sn-glycerol (dihexadecanoyl, n-C16:0) + ATP -> ADP + H+ + 1,2-dihexadecanoyl-sn-glycerol 3-phosphate  (cytosol)

24. CDP-diacylglycerol synthetase (n-C16:0), EC 2.7.7.41
   CTP + H+ + 1,2-dihexadecanoyl-sn-glycerol 3-phosphate -> CDP-1,2-dihexadecanoylglycerol + Diphosphate  (cytosol)
   Genes: NL_bin_2_GM002155

25. Phosphatidylglycerol synthase (n-C16:0), EC 2.7.8.5
   CDP-1,2-dihexadecanoylglycerol + Glycerol 3-phosphate -> CMP + H+ + Phosphatidylglycerophosphate (dihexadecanoyl, n-C16:0)  (cytosol)
   Genes: NL_bin_2_GM000186 or NL_bin_2_GM001092

26. Phosphatidylglycerol phosphate phosphatase (n-C16:0), EC 3.1.3.27
   H2O + Phosphatidylglycerophosphate (dihexadecanoyl, n-C16:0) -> Phosphatidylglycerol (dihexadecanoyl, n-C16:0) + Phosphate  (cytosol)
   Genes: NL_bin_2_GM000171

27. Diacylglycerol kinase (n-C16:1)
   1,2-Diacyl-sn-glycerol (dihexadec-9-enoyl, n-C16:1) + ATP -> ADP + H+ + 1,2-dihexadec-9-enoyl-sn-glycerol 3-phosphate  (cytosol)

28. CDP-diacylglycerol synthetase (n-C16:1), EC 2.7.7.41
   CTP + H+ + 1,2-dihexadec-9-enoyl-sn-glycerol 3-phosphate -> CDP-1,2-dihexadec-9-enoylglycerol + Diphosphate  (cytosol)
   Genes: NL_bin_2_GM002155

29. Phosphatidylglycerol synthase (n-C16:1), EC 2.7.8.5
   CDP-1,2-dihexadec-9-enoylglycerol + Glycerol 3-phosphate -> CMP + H+ + Phosphatidylglycerophosphate (dihexadec-9-enoyl, n-C16:1)  (cytosol)
   Genes: NL_bin_2_GM000186 or NL_bin_2_GM001092

30. Phosphatidylglycerol phosphate phosphatase (n-C16:1), EC 3.1.3.27
   H2O + Phosphatidylglycerophosphate (dihexadec-9-enoyl, n-C16:1) -> Phosphatidylglycerol (dihexadec-9-enoyl, n-C16:1) + Phosphate  (cytosol)
   Genes: NL_bin_2_GM000171

31. Diacylglycerol kinase (n-C18:0)
   1,2-Diacyl-sn-glycerol (dioctadecanoyl, n-C18:0) + ATP -> ADP + H+ + 1,2-dioctadecanoyl-sn-glycerol 3-phosphate  (cytosol)

32. CDP-diacylglycerol synthetase (n-C18:0), EC 2.7.7.41
   CTP + H+ + 1,2-dioctadecanoyl-sn-glycerol 3-phosphate -> CDP-1,2-dioctadecanoylglycerol + Diphosphate  (cytosol)
   Genes: NL_bin_2_GM002155

33. Phosphatidylglycerol synthase (n-C18:0), EC 2.7.8.5
   CDP-1,2-dioctadecanoylglycerol + Glycerol 3-phosphate -> CMP + H+ + Phosphatidylglycerophosphate (dioctadecanoyl, n-C18:0)  (cytosol)
   Genes: NL_bin_2_GM000186 or NL_bin_2_GM001092

34. Phosphatidylglycerol phosphate phosphatase (n-C18:0), EC 3.1.3.27
   H2O + Phosphatidylglycerophosphate (dioctadecanoyl, n-C18:0) -> Phosphatidylglycerol (dioctadecanoyl, n-C18:0) + Phosphate  (cytosol)
   Genes: NL_bin_2_GM000171

35. Diacylglycerol kinase (n-C18:1)
   1,2-Diacyl-sn-glycerol (dioctadec-11-enoyl, n-C18:1) + ATP -> ADP + H+ + 1,2-dioctadec-11-enoyl-sn-glycerol 3-phosphate  (cytosol)

36. CDP-diacylglycerol synthetase (n-C18:1), EC 2.7.7.41
   CTP + H+ + 1,2-dioctadec-11-enoyl-sn-glycerol 3-phosphate -> CDP-1,2-dioctadec-11-enoylglycerol + Diphosphate  (cytosol)
   Genes: NL_bin_2_GM002155

37. Phosphatidylglycerol synthase (n-C18:1), EC 2.7.8.5
   CDP-1,2-dioctadec-11-enoylglycerol + Glycerol 3-phosphate -> CMP + H+ + Phosphatidylglycerophosphate (dioctadec-11-enoyl, n-C18:1)  (cytosol)
   Genes: NL_bin_2_GM000186 or NL_bin_2_GM001092

38. Phosphatidylglycerol phosphate phosphatase (n-C18:1), EC 3.1.3.27
   H2O + Phosphatidylglycerophosphate (dioctadec-11-enoyl, n-C18:1) -> Phosphatidylglycerol (dioctadec-11-enoyl, n-C18:1) + Phosphate  (cytosol)
   Genes: NL_bin_2_GM000171

39. Glycerol 3 phosphate dehydrogenase  NAD, EC 1.1.1.8, 1.1.1.94
   Dihydroxyacetone phosphate + H+ + NADH <-> Glycerol 3-phosphate + NAD+  (cytosol)
   Genes: NL_bin_2_GM001171

40. Lysophospholipase L2 (2-acylglycerophosphotidate, n-C14:1), EC 3.1.1.5
   2-tetradec-7-enoyl-sn-glycerol 3-phosphate + H2O -> Glycerol 3-phosphate + 2 H+ + Tetradecenoate (n-C14:1)  (cytosol)
   Genes: NL_bin_2_GM001365

41. 2-acyl-glycerophospho-ethanolamine acyltransferase (n-C14:1)
   2-Acyl-sn-glycero-3-phosphoethanolamine (n-C14:1) + ATP + Tetradecenoate (n-C14:1) -> AMP + Phosphatidylethanolamine (ditetradec-7-enoyl, n-C14:1) + Diphosphate  (cytosol)
   Genes: NL_bin_2_GM000525

42. 2-acyl-glycerophospho-glycerol acyltransferase (n-C14:1)
   2-Acyl-sn-glycero-3-phosphoglycerol (n-C14:1) + ATP + Tetradecenoate (n-C14:1) -> AMP + Phosphatidylglycerol (ditetradec-7-enoyl, n-C14:1) + Diphosphate  (cytosol)
   Genes: NL_bin_2_GM000525

43. Lysophospholipase L2 (2-acylglycerophosphoethanolamine, n-C14:1)
   2-Acyl-sn-glycero-3-phosphoethanolamine (n-C14:1) + H2O -> Sn-Glycero-3-phosphoethanolamine + H+ + Tetradecenoate (n-C14:1)  (cytosol)
   Genes: NL_bin_2_GM001365

44. Glycerophosphodiester phosphodiesterase (Glycerophosphoethanolamine), EC 3.1.4.2, 3.1.4.46
   Sn-Glycero-3-phosphoethanolamine + H2O -> Ethanolamine + Glycerol 3-phosphate + H+  (cytosol)
   Genes: NL_bin_2_GM001858

45. Lysophospholipase L2 (2-acylglycerophosphoglycerol, n-C14:1)
   2-Acyl-sn-glycero-3-phosphoglycerol (n-C14:1) + H2O -> Glycerophosphoglycerol + H+ + Tetradecenoate (n-C14:1)  (cytosol)
   Genes: NL_bin_2_GM001365

46. Glycerophosphodiester phosphodiesterase (Glycerophosphoglycerol), EC 3.1.4.46
   Glycerophosphoglycerol + H2O -> Glycerol 3-phosphate + Glycerol + H+  (cytosol)
   Genes: NL_bin_2_GM001858

47. Phosphatidate phosphatase (periplasmic, n-C12:0)
   H2O + 1,2-didodecanoyl-sn-glycerol 3-phosphate -> 1,2-Diacyl-sn-glycerol (didodecanoyl, n-C12:0) + Phosphate  (periplasm)

48. Phosphatidylglycerol phosphate phosphatase (periplasm, n-C14:0)
   H2O + Phosphatidylglycerophosphate (ditetradecanoyl, n-C14:0) -> Phosphatidylglycerol (ditetradecanoyl, n-C14:0) + Phosphate  (periplasm)
   Genes: NL_bin_2_GM000171

49. Cardiolipin synthase (periplasmic, n-C14:0)
   2 Phosphatidylglycerol (ditetradecanoyl, n-C14:0) <-> Cardiolipin (tetratetradecanoyl, n-C14:0) + Glycerol  (periplasm)
   Genes: NL_bin_2_GM000656

50. Cardiolipin hydrolase (periplasm, n-C14:0)
   Cardiolipin (tetratetradecanoyl, n-C14:0) + H2O -> H+ + 1,2-ditetradecanoyl-sn-glycerol 3-phosphate + Phosphatidylglycerol (ditetradecanoyl, n-C14:0)  (periplasm)

51. Phosphatidate phosphatase (periplasmic, n-C14:0)
   H2O + 1,2-ditetradecanoyl-sn-glycerol 3-phosphate -> 1,2-Diacyl-sn-glycerol (ditetradecanoyl, n-C14:0) + Phosphate  (periplasm)

52. Cardiolipin synthase (periplasmic, n-C14:1)
   2 Phosphatidylglycerol (ditetradec-7-enoyl, n-C14:1) <-> Cardiolipin (tetratetradec-7-enoyl, n-C14:1) + Glycerol  (periplasm)
   Genes: NL_bin_2_GM000656

53. Cardiolipin hydrolase (periplasm, n-C14:1)
   Cardiolipin (tetratetradec-7-enoyl, n-C14:1) + H2O -> H+ + 1,2-ditetradec-7-enoyl-sn-glycerol 3-phosphate + Phosphatidylglycerol (ditetradec-7-enoyl, n-C14:1)  (periplasm)

54. Phospholipase A1 (phosphatidate, n-C14:1) (periplasm), EC 3.1.1.32
   H2O + 1,2-ditetradec-7-enoyl-sn-glycerol 3-phosphate -> 2-tetradec-7-enoyl-sn-glycerol 3-phosphate + Tetradecenoate (n-C14:1)  (periplasm)

55. Phospholipase A1 (phosphatidylglycerol, n-C14:1) (periplasm)
   H2O + Phosphatidylglycerol (ditetradec-7-enoyl, n-C14:1) -> 2-Acyl-sn-glycero-3-phosphoglycerol (n-C14:1) + H+ + Tetradecenoate (n-C14:1)  (periplasm)

56. Cardiolipin synthase (periplasmic, n-C16:0)
   2 Phosphatidylglycerol (dihexadecanoyl, n-C16:0) <-> Cardiolipin (tetrahexadecanoyl, n-C16:0) + Glycerol  (periplasm)
   Genes: NL_bin_2_GM000656

57. Cardiolipin hydrolase (periplasm, n-C16:0)
   Cardiolipin (tetrahexadecanoyl, n-C16:0) + H2O -> H+ + 1,2-dihexadecanoyl-sn-glycerol 3-phosphate + Phosphatidylglycerol (dihexadecanoyl, n-C16:0)  (periplasm)

58. Phosphatidate phosphatase (periplasmic, n-C16:0), EC 3.1.3.4
   H2O + 1,2-dihexadecanoyl-sn-glycerol 3-phosphate -> 1,2-Diacyl-sn-glycerol (dihexadecanoyl, n-C16:0) + Phosphate  (periplasm)

59. Cardiolipin synthase (periplasmic, n-C16:1)
   2 Phosphatidylglycerol (dihexadec-9-enoyl, n-C16:1) <-> Cardiolipin (tetrahexadec-9-enoyl, n-C16:1) + Glycerol  (periplasm)
   Genes: NL_bin_2_GM000656

60. Cardiolipin hydrolase (periplasm, n-C16:1)
   Cardiolipin (tetrahexadec-9-enoyl, n-C16:1) + H2O -> H+ + 1,2-dihexadec-9-enoyl-sn-glycerol 3-phosphate + Phosphatidylglycerol (dihexadec-9-enoyl, n-C16:1)  (periplasm)

61. Phosphatidate phosphatase (periplasmic, n-C16:1)
   H2O + 1,2-dihexadec-9-enoyl-sn-glycerol 3-phosphate -> 1,2-Diacyl-sn-glycerol (dihexadec-9-enoyl, n-C16:1) + Phosphate  (periplasm)

62. Cardiolipin synthase (periplasmic, n-C18:0)
   2 Phosphatidylglycerol (dioctadecanoyl, n-C18:0) <-> Cardiolipin (tetraoctadecanoyl, n-C18:0) + Glycerol  (periplasm)
   Genes: NL_bin_2_GM000656

63. Cardiolipin hydrolase (periplasm, n-C18:0)
   Cardiolipin (tetraoctadecanoyl, n-C18:0) + H2O -> H+ + 1,2-dioctadecanoyl-sn-glycerol 3-phosphate + Phosphatidylglycerol (dioctadecanoyl, n-C18:0)  (periplasm)

64. Phosphatidate phosphatase (periplasmic, n-C18:0)
   H2O + 1,2-dioctadecanoyl-sn-glycerol 3-phosphate -> 1,2-Diacyl-sn-glycerol (dioctadecanoyl, n-C18:0) + Phosphate  (periplasm)

65. Cardiolipin synthase (periplasmic, n-C18:1)
   2 Phosphatidylglycerol (dioctadec-11-enoyl, n-C18:1) <-> Cardiolipin (tetraoctadec-11-enoyl, n-C18:1) + Glycerol  (periplasm)
   Genes: NL_bin_2_GM000656

66. Cardiolipin hydrolase (periplasm, n-C18:1)
   Cardiolipin (tetraoctadec-11-enoyl, n-C18:1) + H2O -> H+ + 1,2-dioctadec-11-enoyl-sn-glycerol 3-phosphate + Phosphatidylglycerol (dioctadec-11-enoyl, n-C18:1)  (periplasm)

67. Phosphatidate phosphatase (periplasmic, n-C18:1)
   H2O + 1,2-dioctadec-11-enoyl-sn-glycerol 3-phosphate -> 1,2-Diacyl-sn-glycerol (dioctadec-11-enoyl, n-C18:1) + Phosphate  (periplasm)

68. Phosphatidylglycerol phosphate phosphatase (periplasm, n-C14:1)
   H2O + Phosphatidylglycerophosphate (ditetradec-7-enoyl, n-C14:1) -> Phosphatidylglycerol (ditetradec-7-enoyl, n-C14:1) + Phosphate  (periplasm)
   Genes: NL_bin_2_GM000171

69. Phosphatidylglycerol phosphate phosphatase (periplasm, n-C16:0), EC 3.1.3.27
   H2O + Phosphatidylglycerophosphate (dihexadecanoyl, n-C16:0) -> Phosphatidylglycerol (dihexadecanoyl, n-C16:0) + Phosphate  (periplasm)
   Genes: NL_bin_2_GM000171

70. Phosphatidylglycerol phosphate phosphatase (periplasm, n-C16:1), EC 3.1.3.27
   H2O + Phosphatidylglycerophosphate (dihexadec-9-enoyl, n-C16:1) -> Phosphatidylglycerol (dihexadec-9-enoyl, n-C16:1) + Phosphate  (periplasm)
   Genes: NL_bin_2_GM000171

71. Phosphatidylglycerol phosphate phosphatase (periplasm, n-C18:0), EC 3.1.3.27
   H2O + Phosphatidylglycerophosphate (dioctadecanoyl, n-C18:0) -> Phosphatidylglycerol (dioctadecanoyl, n-C18:0) + Phosphate  (periplasm)
   Genes: NL_bin_2_GM000171

72. Phosphatidylglycerol phosphate phosphatase (periplasm, n-C18:1), EC 3.1.3.27
   H2O + Phosphatidylglycerophosphate (dioctadec-11-enoyl, n-C18:1) -> Phosphatidylglycerol (dioctadec-11-enoyl, n-C18:1) + Phosphate  (periplasm)
   Genes: NL_bin_2_GM000171

73. Phospholipase A1 (phosphatidylethanolamine, n-C12:0) (periplasm)
   H2O + Phosphatidylethanolamine (didodecanoyl, n-C12:0) -> 2-Acyl-sn-glycero-3-phosphoethanolamine (n-C12:0) + Dodecanoate (n-C12:0) + H+  (periplasm)

74. Phospholipase A1 (phosphatidylethanolamine, n-C14:0) (periplasm)
   H2O + Phosphatidylethanolamine (ditetradecanoyl, n-C14:0) -> 2-Acyl-sn-glycero-3-phosphoethanolamine (n-C14:0) + H+ + Tetradecanoate (n-C14:0)  (periplasm)

75. Phospholipase A1 (phosphatidylethanolamine, n-C14:1) (periplasm)
   H2O + Phosphatidylethanolamine (ditetradec-7-enoyl, n-C14:1) -> 2-Acyl-sn-glycero-3-phosphoethanolamine (n-C14:1) + H+ + Tetradecenoate (n-C14:1)  (periplasm)

76. Phospholipase A1 (phosphatidylethanolamine, n-C16:0) (periplasm), EC 3.1.1.32
   H2O + Phosphatidylethanolamine (dihexadecanoyl, n-C16:0) -> 2-Acyl-sn-glycero-3-phosphoethanolamine (n-C16:0) + H+ + Hexadecanoate (n-C16:0)  (periplasm)

77. Phospholipase A1 (phosphatidylethanolamine, n-C16:1) (periplasm)
   H2O + Phosphatidylethanolamine (dihexadec-9enoyl, n-C16:1) -> 2-Acyl-sn-glycero-3-phosphoethanolamine (n-C16:1) + H+ + Hexadecenoate (n-C16:1)  (periplasm)

78. Phospholipase A1 (phosphatidylethanolamine, n-C18:0) (periplasm), EC 3.1.1.32
   H2O + Phosphatidylethanolamine (dioctadecanoyl, n-C18:0) -> 2-Acyl-sn-glycero-3-phosphoethanolamine (n-C18:0) + H+ + Octadecanoate (n-C18:0)  (periplasm)

79. Phospholipase A1 (phosphatidylethanolamine, n-C18:1) (periplasm)
   H2O + Phosphatidylethanolamine (dioctadec-11-enoyl, n-C18:1) -> 2-Acyl-sn-glycero-3-phosphoethanolamine (n-C18:1) + H+ + Octadecenoate (n-C18:1)  (periplasm)

80. Phospholipase A1 (phosphatidylglycerol, n-C12:0) (periplasm)
   H2O + Phosphatidylglycerol (didodecanoyl, n-C12:0) -> 2-Acyl-sn-glycero-3-phosphoglycerol (n-C12:0) + Dodecanoate (n-C12:0) + H+  (periplasm)

Subsystem: Glycerophospholipid metabolism